One subsystem of bin29.mdl (vicru93/Community-scale-metabolic-modelling-in-AD), a genome-scale metabolic model of an organism or community that the file does not name: 8 reactions and 16 genes.
The model file names no subsystems; reactions are grouped by the subsystem or pathway that their identifiers have in BiGG, VMH, KEGG or MetaCyc, so a group may be only a fragment of its pathway.

1. ATP:D-fructose-1-phosphate 6-phosphotransferase, EC 2.7.1.56
   ATP + D-fructose-1-phosphate => ADP + H+ + D-fructose-1,6-bisphosphate  (cytosol)
   Genes: bin29.fa_assembly.RAST.CDS.2179_mRNA and bin29.fa_assembly.RAST.CDS.2179 and bin29.fa_assembly.RAST.CDS.1810_mRNA and bin29.fa_assembly.RAST.CDS.1810
   Rhea 14216, 14214; KEGG R02071; MetaNetX MNXR139082, MNXR99652

2. ATP:D-mannose 6-phosphotransferase, EC 2.7.1.1, 2.7.1.7
   ATP + D-Mannose => ADP + H+ + D-mannose-6-phosphate  (cytosol)
   Genes: bin29.fa_assembly.RAST.CDS.1538_mRNA and bin29.fa_assembly.RAST.CDS.1538
   Rhea 11031, 11029; KEGG R01326; MetaNetX MNXR140113, MNXR138046

3. D-Mannose 6-phosphate 1,6-phosphomutase, EC 5.4.2.8
   D-mannose-6-phosphate <=> D-Mannose1-phosphate  (cytosol)
   Genes: bin29.fa_assembly.RAST.CDS.68 and bin29.fa_assembly.RAST.CDS.1619 and bin29.fa_assembly.RAST.CDS.1619_mRNA
   Rhea 11143; KEGG R01818; MetaNetX MNXR138640, MNXR101729

4. GTP:alpha-D-mannose-1-phosphate guanylyltransferase, EC 2.7.7.13
   GTP + D-Mannose1-phosphate => PPi + GDP-mannose  (cytosol)
   Genes: bin29.fa_assembly.RAST.CDS.3190
   Rhea 15232; KEGG R00885; MetaNetX MNXR138572, MNXR101375

5. GDP:D-mannose-1-phosphate guanylyltransferase, EC 2.7.7.22
   GDP + D-Mannose1-phosphate => Phosphate + GDP-mannose  (cytosol)
   Genes: bin29.fa_assembly.RAST.CDS.3190
   Rhea 12908; KEGG R00883; MetaNetX MNXR101376, MNXR138573

6. ATP:L-rhamnulose 1-phosphotransferase, EC 2.7.1.5
   ATP + L-Rhamnulose => ADP + H+ + L-Rhamnulose 1-phosphate  (cytosol)
   Genes: bin29.fa_assembly.RAST.CDS.2182_mRNA and bin29.fa_assembly.RAST.CDS.2182
   Rhea 20120; KEGG R03014; MetaNetX MNXR104039

7. D-Fructose 1-phosphate D-glyceraldehyde-3-phosphate-lyase, EC 4.1.2.13
   D-fructose-1-phosphate <=> Glycerone-phosphate + D-Glyceraldehyde  (cytosol)
   Genes: bin29.fa_assembly.RAST.CDS.815 and bin29.fa_assembly.RAST.CDS.815_mRNA
   Rhea 30854, 30852; KEGG R02568; MetaNetX MNXR140842, MNXR99460

8. D-Glucitol:NAD+ 2-oxidoreductase, EC 1.1.1.14, 1.1.1.15
   NAD + Sorbitol <=> NADH + H+ + D-Fructose  (cytosol)
   Genes: bin29.fa_assembly.RAST.CDS.2489_mRNA and bin29.fa_assembly.RAST.CDS.2489
   KEGG R00875; MetaNetX MNXR138822

Subsystem: Fructose and mannose metabolism